AGORA2 Escherichia coli KTE46, a genome-scale metabolic model of Escherichia coli KTE46: subsystems with one or two reactions

Toluene degradation
- (Hydroxymethylphenyl)succinyl-CoA + NAD+ <=> Benzoylsuccinyl-CoA + H+ + NADH in the cytosol. (3S)-3-Hydroxyacyl-CoA:NAD+ oxidoreductase, encoded by A1S1_RS11585 or A1S1_RS03775.
- 4-Methylmuconolactone <=> 3-Methylmuconolactone in the cytosol. 4-Carboxymethyl-4-methylbut-2-en-1,4-olide methylmutase, encoded by WP_001295318.1.

Carbon fixation pathways in prokaryotes
- 3-hydroxypropanoyl-CoA(4-) <=> H2O + acryloyl-CoA(4-) in the cytosol. 3-Hydroxypropionyl-CoA hydro-lyase, encoded by (A1S1_RS03775 or A1S1_RS11585) or (A1S1_RS14260 or WP_001069461.1).

Glycine, serine and threonine metabolism
- 2-Aminobut-2-enoate + H2O <=> 2-Oxobutanoate + Ammonium in the cytosol. 2-Aminobut-2-enoate aminohydrolase (spontaneous), encoded by A1S1_RS13935.

Ether lipid metabolism
- Acyl coenzyme A + 1-Alkenylglycerophosphocholine <=> Choline plasmalogen + CoA + H+ in the cytosol. Acyl-CoA:1-O-alk-1-enyl-glycero-3-phosphocholine 2-O-acyltransferase, encoded by WP_001213845.1.

Atrazine degradation
- Biuret + H2O <=> Allophanate + Ammonium in the cytosol. biuret amidohydrolase, encoded by A1S1_RS06685 or WP_000114984.1.
- Biuret + H2O + H+ <=> CO2 + Ammonium + Urea in the cytosol. Biuret amidohydrolase, encoded by A1S1_RS06685 or WP_000114984.1.

Transport, extracellular
- Benzamide [extracellular space] <=> Benzamide [periplasm]. Benzamide diffusion extracellular to periplasm, no gene assigned.

C5-branched dibasic acid metabolism
- (3S)-Citryl-CoA <=> Acetyl-CoA + H+ + Oxaloacetate in the cytosol. (3S)-citryl-CoA oxaloacetate-lyase (acetyl-CoA-forming), encoded by A1S1_RS17615 or WP_000478684.1.

Oxidative phosphorylation
- 2 Ferrocytochrome C + Hydrogen peroxide + 2 H+ => 2 Ferricytochrome c + 2 H2O in the cytosol. Cytochrome c peroxidase (EC 1.11.1.5), encoded by WP_000784837.1.
- H2O + Diphosphate => H+ + 2 phosphate in the cytosol. Inorganic Diphosphatase (EC 3.6.1.1), encoded by WP_000055072.1 or A1S1_RS01760.

Biosynthesis of siderophore group nonribosomal peptides
- H2O + Isochorismate => 2,3-Dihydro-2,3-dihydroxybenzoate + Pyruvate in the cytosol. isochorismatase (EC 3.3.2.1), encoded by A1S1_RS20365 or A1S1_RS03885.
- 2,3-Dihydro-2,3-dihydroxybenzoate + NAD+ <=> 2,3-Dihydroxybenzoate + H+ + NADH in the cytosol. 2,3-dihydro-2,3-dihydroxybenzoate dehydrogenase (EC 1.3.1.28), encoded by A1S1_RS20360.

Nicotine degradation
- 2,3-Dimethylmalate <=> Propionate + Pyruvate in the cytosol. 2,3-Dimethylmalate pyruvate-lyase, encoded by WP_000639996.1.

Diterpenoid biosynthesis
- 2-Oxoglutarate + Gibberellin A9 + O2 <=> CO2 + Gibberellin A4 + Succinate in the cytosol. (Gibberellin-9),2-oxoglutarate:oxygen oxidoreductase (3beta-hydroxylating), encoded by WP_000004066.1.
- 2-Oxoglutarate + Gibberellin 20 + O2 => CO2 + Gibberellin 1 + Succinate in the cytosol. (Gibberellin-20),2-oxoglutarate:oxygen oxidoreductase (3beta-hydroxylating), encoded by WP_000004066.1.

Heparan sulfate degradation
- H2O + Lactulose => D-Fructose + D-Galactose in the cytosol. B-galactosidase (Lactulose), encoded by 1182653.3.276_12.peg.

tRNA Charging
- L-Glutamyl-tRNA(Glu) + H+ + NADPH => L-Glutamate 1-semialdehyde + NADP+ + tRNA (Glu) in the cytosol. glutamyl-tRNA reductase (EC 1.2.1.70), encoded by WP_001313766.1 or A1S1_RS16830.
- ATP + L-glutamate + tRNA (Glu) => AMP + L-Glutamyl-tRNA(Glu) + Diphosphate in the cytosol. Glutamyl-tRNA synthetase (EC 6.1.1.17), encoded by A1S1_RS11380.

Inorganic ion metabolism
- Mercury + NADP+ <=> H+ + Hg2+ + NADPH in the cytosol. Hg:NADP+ oxidoreductase, encoded by A1S1_RS13190.

Glycosphingolipid metabolism
- gibberellin A1(1-) + H2O => GA2 + D-Galactose in the cytosol. Beta-Galactosidase (EC 3.2.1.23), encoded by A1S1_RS21380.

Arachidonic acid metabolism
- 5(S)-HPETE(1-) + 2 Reduced glutathione => 5(S)-HETE + Oxidized glutathione + H2O in the cytosol. Glutathione Peroxidase (EC 1.11.1.9), encoded by A1S1_RS14900 or WP_001154169.1.

Bile acid synthesis
- 3a,7a-Dihydroxy-5b-24-oxocholestanoyl-CoA + CoA => chenodeoxycholoyl coenzyme a + Propanoyl-CoA in the cytosol. Propanoyl Coenzyme A C-Acyltransferase cytosolic, encoded by WP_001350624.1 or A1S1_RS21390.
- NAD+ + 5beta-cholestane-3alpha,7alpha,26-triol <=> H+ + NADH + 3alpha,7alpha-dihydroxy-5beta-cholestan-26-al in the cytosol. Alcohol Dehydrogenase Bile Acid Biosynthesis, encoded by WP_001058802.1 or WP_000234747.1 or A1S1_RS20005 or A1S1_RS16685 or A1S1_RS21440 or WP_001442090.1 or A1S1_RS01550 or A1S1_RS15835 or WP_000737370.1 or A1S1_RS05125.

Histone phosphorylation
- Protein serine <=> [Protein]-D-serine in the cytosol. [Protein]-L-serine epimerase, encoded by WP_001312258.1 or A1S1_RS03150.
- ATP + Protein histidine => ADP + H+ + Protein N-pros-phosphohistidine in the cytosol. ATP:protein-L-histidine N(pi)-phosphotransferase, encoded by WP_000095707.1 or A1S1_RS11805 or A1S1_RS07480.

Limonene and pinene degradation
- cis-2-Methyl-5-isopropylhexa-2,5-dienal + H2O + NAD+ <=> cis-2-Methyl-5-isopropylhexa-2,5-dienoic acid + 2 H+ + NADH in the cytosol. cis-2-Methyl-5-isopropylhexa-2,5-dienal dehydrogenase, encoded by WP_000799949.1 or WP_001289157.1 or A1S1_RS05935.
- H2O + NAD+ + trans-2-Methyl-5-isopropylhexa-2,5-dienal <=> 2 H+ + NADH + trans-2-Methyl-5-isopropylhexa-2,5-dienoic acid in the cytosol. trans-2-Methyl-5-isopropylhexa-2,5-dienal dehydrogenase, encoded by WP_000799949.1 or A1S1_RS05935 or WP_001289157.1.

Naphthalene degradation
- 2-Methylnaphthalene + Fumarate => Naphthyl-2-methyl-succinic acid in the cytosol. Spore photoproduct lyase (EC 4.1.99.-), encoded by WP_001076989.1.
- Naphthyl-2-methyl-succinic acid + Succinyl-CoA <=> Naphthyl-2-methyl-succinyl-CoA + Succinate in the cytosol. Acetyl-CoA:acetoacetyl-CoA transferase, alpha subunit (EC 2.8.3.8) (EC 2.8.3.-), encoded by (A1S1_RS14985 or A1S1_RS12150) and (A1S1_RS12155 or A1S1_RS14985).

D-Arginine and D-ornithine metabolism
- Ornithine <=> D-ornithinium(1+) in the cytosol. Ornithine racemase, encoded by A1S1_RS11585 or A1S1_RS03775.

Cyanoamino acid metabolism
- (Z)-Phenylacetaldehyde oxime <=> Benzyl cyanide + H2O in the cytosol. (Z)-phenylacetaldehyde-oxime hydro-lyase, encoded by A1S1_RS02720 or A1S1_RS16950.

CoA catabolism
- H2O + pantetheine => cysteaminium + (R)-Pantothenate in the cytosol. (R)-Pantetheine Amidohydrolase (EC 3.5.1.92), encoded by A1S1_RS14750 or WP_000368502.1.
- N-[(R)-pantothenoyl]-L-cysteinate + ATP <=> N-((R)-4-Phosphopantothenoyl)-L-cysteine + ADP + H+ in the cytosol. ATP:Pantothenate 4-Phosphotransferase (EC 2.7.1.33), encoded by A1S1_RS03130.

Lipoate metabolism
- ATP + Lipoate <=> lipoyl-AMP(1-) + Diphosphate in the cytosol. RE1944 (EC 2.3.1.65), encoded by A1S1_RS01100 or A1S1_RS01105.

Phosphatidylinositol phosphate metabolism
- H2O + 1-phosphatidyl-1D-myo-inositol 3-phosphate(3-) <=> 1-phosphatidyl-1D-myo-inositol(1-) + phosphate in the cytosol. RE3270C, encoded by WP_000106819.1.

Isoquinoline alkaloid biosynthesis
- 1,2-Dehydroreticulinium + NADPH <=> NADP+ + (R)-Reticuline in the cytosol. (R)-reticuline:NADP+ oxidoreductase, encoded by A1S1_RS05560.
- S-Adenosyl-L-methionine + Phospholipid olefinic fatty acid <=> S-Adenosyl-L-homocysteine + H+ + Phospholipid methylene fatty acid in the cytosol. S-Adenosyl-L-methionine:unsaturated-phospholipid methyltransferase, encoded by A1S1_RS03830.

Carbon fixation in photosynthetic organisms
- H2O + Sedoheptulose 1,7-bisphosphate => phosphate + Sedoheptulose 7-phosphate in the cytosol. Sedoheptulose 1,7-bisphosphate 1-phosphohydrolase, encoded by A1S1_RS13105.